Glycine, serine and threonine metabolism - Methanosarcina sp. WWM596
KEGG pathway meq00260
Organism: Methanosarcina sp. WWM596 (Prokaryotes > Archaea > Methanobacteriota > Methanosarcina)
Derived from the reference map by orthology, which does not show that the pathway is active here.
Class: Metabolism > Amino acid metabolism

Serine is derived from 3-phospho-D-glycerate, an intermediate of glycolysis, and glycine is derived from serine. Threonine is an essential amino acid, which animals cannot synthesize. In bacteria and plants, threonine is derived from aspartate.

## Serine biosynthesis, glycerate-3P => serine (module M00020, complete in this genome)
(1) 3-Phospho-D-glycerate <=> 3-Phosphonooxypyruvate. 3-Phospho-D-glycerate + NAD+ <=> 3-Phosphonooxypyruvate + NADH + H+ (R01513, EC 1.1.1.95). Catalysed by D-3-phosphoglycerate dehydrogenase / 2-oxoglutarate reductase: MSWHS_2312.
(2) 3-Phosphonooxypyruvate <=> O-Phospho-L-serine. O-Phospho-L-serine + 2-Oxoglutarate <=> 3-Phosphonooxypyruvate + L-Glutamate (R04173, EC 2.6.1.52). Catalysed by phosphoserine aminotransferase: MSWHS_1722.
(3) O-Phospho-L-serine => L-Serine. O-Phospho-L-serine + H2O <=> L-Serine + Orthophosphate (R00582, EC 3.1.3.3). Catalysed by phosphoserine phosphatase: MSWHS_0505.

## Threonine biosynthesis, aspartate => homoserine => threonine (module M00018, partly present)
(1) L-Aspartate => 4-Phospho-L-aspartate. ATP + L-Aspartate <=> ADP + 4-Phospho-L-aspartate (R00480, EC 2.7.2.4). Catalysed by aspartate kinase: MSWHS_3299.
(2) 4-Phospho-L-aspartate => L-Aspartate 4-semialdehyde. L-Aspartate 4-semialdehyde + Orthophosphate + NADP+ <=> 4-Phospho-L-aspartate + NADPH + H+ (R02291, EC 1.2.1.11). Catalysed by aspartate-semialdehyde dehydrogenase: MSWHS_0292.
(3) L-Aspartate 4-semialdehyde <=> L-Homoserine. L-Homoserine + NAD+ <=> L-Aspartate 4-semialdehyde + NADH + H+ (R01773, EC 1.1.1.3). Catalysed by homoserine dehydrogenase: MSWHS_1884. Alternatively: L-Homoserine + NADP+ <=> L-Aspartate 4-semialdehyde + NADPH + H+ (R01775, EC 1.1.1.3). Catalysed by homoserine dehydrogenase: MSWHS_1884.
(4) L-Homoserine => O-Phospho-L-homoserine. Reaction R01771. No gene is listed for this step.
(5) O-Phospho-L-homoserine => L-Threonine. O-Phospho-L-homoserine + H2O <=> L-Threonine + Orthophosphate (R01466, EC 4.2.3.1). Catalysed by threonine synthase: MSWHS_2928.

## Further reactions
  Glycine <=> L-Serine. 5,10-Methylenetetrahydrofolate + Glycine + H2O <=> Tetrahydrofolate + L-Serine (R00945, EC 2.1.2.1). Catalysed by glycine hydroxymethyltransferase: MSWHS_0657.
  L-Serine => L-Tryptophan. L-Serine + Indoleglycerol phosphate <=> L-Tryptophan + D-Glyceraldehyde 3-phosphate + H2O (R02722, EC 4.2.1.20). Catalysed by tryptophan synthase alpha chain: MSWHS_1875; tryptophan synthase beta chain: MSWHS_1874; tryptophan synthase beta chain: MSWHS_0636.
  2-Phospho-D-glycerate <=> 3-Phospho-D-glycerate (R01518, EC 5.4.2.11, 5.4.2.12). Catalysed by 2,3-bisphosphoglycerate-dependent phosphoglycerate mutase: MSWHS_2994; 2,3-bisphosphoglycerate-independent phosphoglycerate mutase: MSWHS_0392; 2,3-bisphosphoglycerate-independent phosphoglycerate mutase: MSWHS_3298.

## Modules complete in this genome
  Serine biosynthesis, glycerate-3P => serine (M00020)
